Inorganic Ion Transport and Metabolism in Salmonella enterica subsp. enterica serovar Typhimurium str. LT2
Subsystem of Salmonella_consensus_build_1 - 99287 (wbryant/incognito), a genome-scale metabolic model of Salmonella enterica subsp. enterica serovar Typhimurium str. LT2. It holds 135 reactions and 83 genes.

1. aerobactin reductase
   2 Aerobactin + Flavin-adenine-dinucleotide-reduced => Flavin-adenine-dinucleotide-oxidized + 2 H + 2 aerobactin-minus-Fe3 + 2 Fe2  (cytosol)

2. aerobactin secretion to periplasm
   H [periplasm] + aerobactin-minus-Fe3 [cytosol] => H [cytosol] + aerobactin-minus-Fe3 [periplasm]

3. aerobactin reductase
   2 Aerobactin + Reduced-FMN => FMN + 2 H + 2 aerobactin-minus-Fe3 + 2 Fe2  (cytosol)

4. aerobactin reductase
   2 Aerobactin + Reduced-riboflavin => Riboflavin + 2 H + 2 aerobactin-minus-Fe3 + 2 Fe2  (cytosol)

5. aerobactin Fe loading reaction spontaneous
   Fe3 + aerobactin-minus-Fe3 => Aerobactin  (extracellular)
   Genes: none (spontaneous)

6. calcium Ca2 transport out via proton antiport periplasm
   H [periplasm] + Calcium [cytosol] => H [cytosol] + Calcium [periplasm]
   Genes: chaA [STM1771]

7. calcium sodium antiporter 11
   Sodium [periplasm] + Calcium [cytosol] <=> Sodium [cytosol] + Calcium [periplasm]
   Genes: yrbG [STM3314]

8. chloride transport out via proton antiport 21  periplasm
   2 Chloride [periplasm] + H [cytosol] => H [periplasm] + 2 Chloride [cytosol]
   Genes: yadQ [STM0203] or STM1490

9. Cobalt Co2 ABC transporter periplasm
   H2O [cytosol] + ATP [cytosol] + Co2 [cytosol] => ADP [cytosol] + Phosphate [cytosol] + H [cytosol] + Co2 [periplasm]
   Genes: zntA [STM3576]

10. cobalt Co2 transport out via proton antiport periplasm
   H [periplasm] + Co2 [cytosol] => H [cytosol] + Co2 [periplasm]
   Genes: yiiP [STM4061] or ybgR [STM0758]

11. cobalt transport in via permease no H
   Co2 [periplasm] => Co2 [cytosol]
   Genes: ygiE [STM3190] or corA [STM3952]

12. coprogen Fe III  reductase
   2 coprogen + Flavin-adenine-dinucleotide-reduced => Flavin-adenine-dinucleotide-oxidized + 2 H + 2 Fe2 + 2 coprogen-unloaded-no-Fe-III-  (cytosol)

13. coprogen unloaded secretion
   H [periplasm] + coprogen-unloaded-no-Fe-III- [cytosol] => H [cytosol] + coprogen-unloaded-no-Fe-III- [periplasm]

14. coprogen unloaded secretion extracellular
   H [periplasm] + coprogen-unloaded-no-Fe-III- [periplasm] => H [cytosol] + coprogen-unloaded-no-Fe-III- [extracellular]

15. coprogen Fe loading reaction spontaneaous
   Fe3 + coprogen-unloaded-no-Fe-III- => coprogen  (extracellular)
   Genes: none (spontaneous)

16. coprogen Fe III  reductase
   2 coprogen + Reduced-FMN => FMN + 2 H + 2 Fe2 + 2 coprogen-unloaded-no-Fe-III-  (cytosol)

17. coprogen Fe III  reductase
   2 coprogen + Reduced-riboflavin => Riboflavin + 2 H + 2 Fe2 + 2 coprogen-unloaded-no-Fe-III-  (cytosol)

18. Copper Cu 1 ABC transporter periplasm, EC 3.6.3.54
   H2O [cytosol] + ATP [cytosol] + Cu [cytosol] => ADP [cytosol] + Phosphate [cytosol] + H [cytosol] + Cu [periplasm]
   Genes: copA [STM0498]

19. Cuprous Oxidase Cu1, EC 1.16.3
   4 H + 4 Cu + O2 => 2 H2O + 4 Cu2  (periplasm)
   Genes: cueO [STM0168]

20. copper transport in via permease no H
   Cu2 [periplasm] => Cu2 [cytosol]
   Genes: ygiE [STM3190]

21. Copper Cu2 ABC transporter periplasm, EC 3.6.3, 3.6.3.4
   H2O [cytosol] + ATP [cytosol] + Cu2 [cytosol] => ADP [cytosol] + Phosphate [cytosol] + H [cytosol] + Cu2 [periplasm]
   Genes: zntA [STM3576]

22. Gold Au 1 ABC transporter periplasm
   H2O [cytosol] + ATP [cytosol] + Gold-Au [cytosol] => ADP [cytosol] + Phosphate [cytosol] + H [cytosol] + Gold-Au [periplasm]
   Genes: STM0353

23. Cyanide sulfurtransferase periplasmic, EC 2.8.1.1
   Hydrogen-cyanide + Thiosulfate => H + Thiocyanate + Sulfite  (periplasm)
   Genes: pspE [STM1686]

24. iron II transport in via proton symport periplasm
   H [periplasm] + Fe2 [periplasm] => H [cytosol] + Fe2 [cytosol]
   Genes: mntH [STM2408]

25. iron 2 transport in via permease no H
   Fe2 [periplasm] => Fe2 [cytosol]
   Genes: ygiE [STM3190]

26. ferric 2 3 dihydroxybenzoylserine transport via ABC system periplasm
   H2O [cytosol] + ATP [cytosol] + 2-3-dihydroxybenzoylserine-Fe-III [periplasm] => ADP [cytosol] + Phosphate [cytosol] + H [cytosol] + 2-3-dihydroxybenzoylserine-Fe-III [cytosol]
   Genes: fepB [STM0594] and fepC [STM0590] and fepD [STM0592] and fepG [STM0591]

27. release of Fe III from ferric 2 3 dihydroxybenzoylserine
   2-3-dihydroxybenzoylserine-Fe-III => 2-3-dihydroxybenzoylserine + Fe3  (cytosol)

28. ferrichrome transport via ABC system periplasm, EC 3.6.3.34
   H2O [cytosol] + ATP [cytosol] + Ferrichrome [periplasm] => ADP [cytosol] + Phosphate [cytosol] + H [cytosol] + Ferrichrome [cytosol]
   Genes: fhuB [STM0194] and fhuC [STM0192] and fhuD [STM0193]

29. Ferrichrome reductase
   2 Ferrichrome + Flavin-adenine-dinucleotide-reduced => Flavin-adenine-dinucleotide-oxidized + 2 H + 2 Fe2 + 2 Ferrichrome-minus-Fe-III  (cytosol)

30. ferrichrome minus Fe secretion to periplasm
   H [periplasm] + Ferrichrome-minus-Fe-III [cytosol] => H [cytosol] + Ferrichrome-minus-Fe-III [periplasm]

31. ferrichrome minus Fe secretion to extracellular
   H [periplasm] + Ferrichrome-minus-Fe-III [periplasm] => H [cytosol] + Ferrichrome-minus-Fe-III [extracellular]

32. ferrichrome Fe III loading reaction spontaneous
   Fe3 + Ferrichrome-minus-Fe-III => Ferrichrome  (extracellular)
   Genes: none (spontaneous)

33. Ferrichrome reductase
   2 Ferrichrome + Reduced-FMN => FMN + 2 H + 2 Fe2 + 2 Ferrichrome-minus-Fe-III  (cytosol)

34. Ferrichrome reductase
   2 Ferrichrome + Reduced-riboflavin => Riboflavin + 2 H + 2 Fe2 + 2 Ferrichrome-minus-Fe-III  (cytosol)

35. Fe enterobactin transport via ABC system periplasm, EC 3.6.3.34
   H2O [cytosol] + ATP [cytosol] + Fe-enterobactin [periplasm] => ADP [cytosol] + Phosphate [cytosol] + H [cytosol] + Fe-enterobactin [cytosol]
   Genes: fepB [STM0594] and fepC [STM0590] and fepD [STM0592] and fepG [STM0591]

36. Fe enterobactin reduction Fe III unloading
   2 Fe-enterobactin + Flavin-adenine-dinucleotide-reduced => Flavin-adenine-dinucleotide-oxidized + 2 H + 2 Fe2 + 2 Enterochelin  (cytosol)
   Genes: fes [STM0586]

37. enterobactin hydrolase
   H2O + Enterochelin => 2-3-dihydroxybenzoylserine trimer  (cytosol)
   Genes: iroD [STM2775] or fes [STM0586]

38. 23DHBS polymer hydrolase
   H2O + 2-3-dihydroxybenzoylserine trimer => 2-3-dihydroxybenzoylserine + 2-3-dihydroxybenzoylserine dimer  (cytosol)
   Genes: iroD [STM2775] or fes [STM0586]

39. 23DHBS polymer hydrolase
   H2O + 2-3-dihydroxybenzoylserine dimer => 2 2-3-dihydroxybenzoylserine  (cytosol)
   Genes: iroD [STM2775] or fes [STM0586]

40. Glycosyl transferase
   Enterochelin + UDPglucose => H + UDP + Enterobactin monoglycosylated  (cytosol)
   Genes: iroB [STM2773]

41. Glycosyl transferase
   UDPglucose + Enterobactin monoglycosylated => H + UDP + Salmochelin-S4  (cytosol)
   Genes: iroB [STM2773]

42. Fe enterobactin reduction Fe III unloading
   2 Fe-enterobactin + Reduced-FMN => FMN + 2 H + 2 Fe2 + 2 Enterochelin  (cytosol)
   Genes: fes [STM0586]

43. Fe enterobactin reduction Fe III unloading
   2 Fe-enterobactin + Reduced-riboflavin => Riboflavin + 2 H + 2 Fe2 + 2 Enterochelin  (cytosol)
   Genes: fes [STM0586]

44. ferroxamine transport via ABC system periplasm
   H2O [cytosol] + ATP [cytosol] + Generic ferrioxamine-Fe-III [periplasm] => ADP [cytosol] + Phosphate [cytosol] + H [cytosol] + Generic ferrioxamine-Fe-III [cytosol]
   Genes: fhuB [STM0194] and fhuC [STM0192] and fhuD [STM0193]

45. ferroxamine reductase
   2 Generic ferrioxamine-Fe-III + Flavin-adenine-dinucleotide-reduced => Flavin-adenine-dinucleotide-oxidized + 2 H + 2 Fe2 + 2 Generic ferrioxamine  (cytosol)
   Genes: ubiB [STM3979]

46. ferroxamine minus Fe3 secretion to periplasm
   H [periplasm] + Generic ferrioxamine [cytosol] => H [cytosol] + Generic ferrioxamine [periplasm]

47. ferroxamine minus Fe3 secretion to extracellular
   H [periplasm] + Generic ferrioxamine [periplasm] => H [cytosol] + Generic ferrioxamine [extracellular]

48. ferroxamine Fe3 loading reaction spontaneous
   Fe3 + Generic ferrioxamine => Generic ferrioxamine-Fe-III  (extracellular)
   Genes: none (spontaneous)

49. ferroxamine reductase
   2 Generic ferrioxamine-Fe-III + Reduced-FMN => FMN + 2 H + 2 Fe2 + 2 Generic ferrioxamine  (cytosol)
   Genes: ubiB [STM3979]

50. ferroxamine reductase
   2 Generic ferrioxamine-Fe-III + Reduced-riboflavin => Riboflavin + 2 H + 2 Fe2 + 2 Generic ferrioxamine  (cytosol)
   Genes: ubiB [STM3979]

51. ferroxidase, EC 1.16.3.1
   4 H + 4 Fe2 + O2 => 2 H2O + 4 Fe3  (periplasm)
   Genes: cueO [STM0168]

52. Hydrogen sulfide oxidation
   2 O2 + Hydrogen-sulfide => Sulfate + 2 H  (cytosol)

53. Mercury Hg2 ABC transporter periplasm
   H2O [cytosol] + ATP [cytosol] + Hg2 [cytosol] => ADP [cytosol] + Phosphate [cytosol] + H [cytosol] + Hg2 [periplasm]
   Genes: zntA [STM3576]

54. magnesium Mg2 transport inout via proton antiport periplasm
   2 H [cytosol] + magnesium [periplasm] <=> magnesium [cytosol] + 2 H [periplasm]

55. magnesium 2 transport in via diffusion
   magnesium [periplasm] => magnesium [cytosol]
   Genes: corA [STM3952]

56. molybdate transport via ABC system periplasm, EC 3.6.3.29
   H2O [cytosol] + ATP [cytosol] + Molybdate-MoO4 [periplasm] => ADP [cytosol] + Phosphate [cytosol] + H [cytosol] + Molybdate-MoO4 [cytosol]
   Genes: (cysA [STM2441] and cysP [STM2444] and cysU [STM2443] and cysW [STM2442]) or (modA [STM0781] and modB [STM0782] and modC [STM0783]) or (cysA [STM2441] and cysU [STM2443] and cysW [STM2442] and sbp [STM4063])

57. nitrious oxide transport diffusion
   Nitrous-oxide [periplasm] <=> Nitrous-oxide [cytosol]
   Genes: none (spontaneous)

58. sodium proton antiporter HNA is 15  periplasm
   3 H [periplasm] + 2 Sodium [cytosol] => 2 Sodium [periplasm] + 3 H [cytosol]
   Genes: nhaB [STM1806]

59. sodium proton antiporter HNA is 2  periplasm
   2 H [periplasm] + Sodium [cytosol] => Sodium [periplasm] + 2 H [cytosol]
   Genes: nhaA [STM0039]

60. ammonia reversible transport periplasm
   Ammonium [periplasm] <=> Ammonium [cytosol]
   Genes: amtB [STM0463] (can also be spontaneous)

61. NO transport diffusion
   Nitric-oxide [periplasm] <=> Nitric-oxide [cytosol]
   Genes: none (spontaneous)

62. o2 transport via diffusion periplasm
   O2 [periplasm] <=> O2 [cytosol]
   Genes: none (spontaneous)

63. phosphate reversible transport via symport periplasm
   H [periplasm] + Phosphate [periplasm] <=> Phosphate [cytosol] + H [cytosol]
   Genes: pitA [STM3589]

64. phosphate transport via ABC system uptake periplasm, EC 3.6.3.27
   H2O [cytosol] + ATP [cytosol] + Phosphate [periplasm] => ADP [cytosol] + H [cytosol] + 2 Phosphate [cytosol]
   Genes: pstA [STM3855] and pstB [STM3854] and pstC [STM3856] and pstS [STM3857]

65. SO2 transport via diffusion periplasm
   sulfur-dioxide [periplasm] <=> sulfur-dioxide [cytosol]
   Genes: none (spontaneous)

66. sulfate transport via ABC system periplasm, EC 3.6.3.25
   H2O [cytosol] + ATP [cytosol] + Sulfate [periplasm] => ADP [cytosol] + Phosphate [cytosol] + H [cytosol] + Sulfate [cytosol]
   Genes: (cysA [STM2441] and cysU [STM2443] and cysW [STM2442] and sbp [STM4063]) or (modA [STM0781] and modB [STM0782] and modC [STM0783]) or (cysA [STM2441] and cysP [STM2444] and cysU [STM2443] and cysW [STM2442])

67. thiosulfate transport via ABC system periplasm, EC 3.6.3.25
   H2O [cytosol] + ATP [cytosol] + Thiosulfate [periplasm] => ADP [cytosol] + Phosphate [cytosol] + H [cytosol] + Thiosulfate [cytosol]
   Genes: (cysA [STM2441] and cysP [STM2444] and cysU [STM2443] and cysW [STM2442]) or (cysA [STM2441] and cysU [STM2443] and cysW [STM2442] and sbp [STM4063])

68. tungstate transport via ABC system periplasm, EC 3.6.3.55
   H2O [cytosol] + ATP [cytosol] + tungstate [periplasm] => ADP [cytosol] + Phosphate [cytosol] + H [cytosol] + tungstate [cytosol]
   Genes: modA [STM0781] and modB [STM0782] and modC [STM0783]

69. cobalt II transport via ABC system periplasm I
   H2O [cytosol] + ATP [cytosol] + Co2 [periplasm] => ADP [cytosol] + Phosphate [cytosol] + H [cytosol] + Co2 [cytosol]
   Genes: cbiM [STM2023] and cbiN [STM2022] and cboQ [STM2021] and cbiO [STM2020]

70. cobalt II transport via ABC system periplasm II
   Co2 [periplasm] <=> Co2 [cytosol]
   Genes: cbiM [STM2023] and cbiN [STM2022]

71. Salmochelin S4 Fe III transport via ABC system periplasm
   H2O [cytosol] + ATP [cytosol] + Salmochelin-S4-Fe-III [periplasm] => ADP [cytosol] + Phosphate [cytosol] + H [cytosol] + Salmochelin-S4-Fe-III [cytosol]
   Genes: fepB [STM0594] and fepC [STM0590] and fepD [STM0592] and fepG [STM0591]

72. Salmochelin S4 Fe III reduction Fe III unloading
   2 Salmochelin-S4-Fe-III + Flavin-adenine-dinucleotide-reduced => Flavin-adenine-dinucleotide-oxidized + 2 H + 2 Fe2 + 2 Salmochelin-S4  (cytosol)
   Genes: iroD [STM2775]

73. Salmochelin S4 Fe III reduction Fe III unloading
   2 Salmochelin-S4-Fe-III + Reduced-FMN => FMN + 2 H + 2 Fe2 + 2 Salmochelin-S4  (cytosol)
   Genes: iroD [STM2775]

74. Salmochelin S4 Fe III reduction Fe III unloading
   2 Salmochelin-S4-Fe-III + Reduced-riboflavin => Riboflavin + 2 H + 2 Fe2 + 2 Salmochelin-S4  (cytosol)
   Genes: iroD [STM2775]

75. Salmochelin S4 transport secretion periplasm
   H [periplasm] + Salmochelin-S4 [periplasm] => H [cytosol] + Salmochelin-S4 [extracellular]

76. Salmochelin S4 Fe III binding spontaneous
   Fe3 + Salmochelin-S4 => Salmochelin-S4-Fe-III  (extracellular)
   Genes: none (spontaneous)

77. iron II transport via ABC system periplasm
   H2O [cytosol] + ATP [cytosol] + Fe2 [periplasm] => ADP [cytosol] + Phosphate [cytosol] + H [cytosol] + Fe2 [cytosol]
   Genes: feoB [STM3506] or (sitA [STM2861] and sitB [STM2862] and sitC [STM2863] and sitD [STM2864])

78. Magnesium Mg2 ABC transporter ubtake periplasm, EC 3.6.3.2
   H2O [cytosol] + ATP [cytosol] + magnesium [periplasm] => ADP [cytosol] + Phosphate [cytosol] + H [cytosol] + magnesium [cytosol]
   Genes: mgtA [STM4456] or mgtB [STM3763]

79. sodium transport out via proton antiport cytoplasm to periplasm
   H [periplasm] + Sodium [cytosol] => H [cytosol] + Sodium [periplasm]
   Genes: mdfA [STM0866] or chaA [STM1771] or STM1556

80. enterobactin hydrolase
   H2O [cytosol] + Enterochelin [periplasm] => 2-3-dihydroxybenzoylserine trimer [periplasm]
   Genes: iroE [STM2776]

81. 23dhbsz secretion
   2-3-dihydroxybenzoylserine trimer [periplasm] => 2-3-dihydroxybenzoylserine trimer [extracellular]

82. 23dhbsz3 Fe III sequestration
   Fe3 + 2-3-dihydroxybenzoylserine trimer => 2-3-dihydroxybenzoylserine trimer-Fe-III  (extracellular)
   Genes: none (spontaneous)

83. 23dhbsz3  Fe III import
   H [periplasm] + 2-3-dihydroxybenzoylserine trimer-Fe-III [extracellular] => H [cytosol] + 2-3-dihydroxybenzoylserine trimer-Fe-III [periplasm]
   Genes: (cirA [STM2199] or fepA [STM0585] or iroN [STM2777]) and (tonB [STM1737] and exbB [STM3159] and exbD [STM3158])

84. 23dhbsz3 Fe III transport via ABC system periplasm
   H2O [cytosol] + ATP [cytosol] + 2-3-dihydroxybenzoylserine trimer-Fe-III [periplasm] => ADP [cytosol] + Phosphate [cytosol] + H [cytosol] + 2-3-dihydroxybenzoylserine trimer-Fe-III [cytosol]

85. fe3dhbzs3 Fe III reduction and offloading
   2 2-3-dihydroxybenzoylserine trimer-Fe-III + Flavin-adenine-dinucleotide-reduced => Flavin-adenine-dinucleotide-oxidized + 2 H + 2 Fe2 + 2 2-3-dihydroxybenzoylserine trimer  (cytosol)
   Genes: iroD [STM2775] or fes [STM0586]

86. fe3dhbzs3 Fe III reduction and offloading
   2 2-3-dihydroxybenzoylserine trimer-Fe-III + Reduced-FMN => FMN + 2 H + 2 Fe2 + 2 2-3-dihydroxybenzoylserine trimer  (cytosol)
   Genes: iroD [STM2775] or fes [STM0586]

87. fe3dhbzs3 Fe III reduction and offloading
   2 2-3-dihydroxybenzoylserine trimer-Fe-III + Reduced-riboflavin => Riboflavin + 2 H + 2 Fe2 + 2 2-3-dihydroxybenzoylserine trimer  (cytosol)
   Genes: iroD [STM2775] or fes [STM0586]

88. salmochelin s4 hydrolase
   H2O + Salmochelin-S4 => Salmochelin-S2  (periplasm)
   Genes: iroE [STM2776]

89. Salmochelin s2 secretion
   Salmochelin-S2 [periplasm] => Salmochelin-S2 [extracellular]

90. Salmochelin s2 Fe III sequestration
   Fe3 + Salmochelin-S2 => Salmochelin-S2-Fe-III  (extracellular)
   Genes: none (spontaneous)

91. Salmochelin s2 Fe III import
   H [periplasm] + Salmochelin-S2-Fe-III [extracellular] => H [cytosol] + Salmochelin-S2-Fe-III [periplasm]
   Genes: iroN [STM2777]

92. Salmochelin s2 Fe III transport via ABC system periplasm
   H2O [cytosol] + ATP [cytosol] + Salmochelin-S2-Fe-III [periplasm] => ADP [cytosol] + Phosphate [cytosol] + H [cytosol] + Salmochelin-S2-Fe-III [cytosol]
   Genes: fepB [STM0594] and fepC [STM0590] and fepD [STM0592] and fepG [STM0591]

93. salmochelin s2 Fe III reduction and offloading
   2 Salmochelin-S2-Fe-III + Flavin-adenine-dinucleotide-reduced => Flavin-adenine-dinucleotide-oxidized + 2 H + 2 Fe2 + 2 Salmochelin-S2  (cytosol)
   Genes: iroD [STM2775]

94. Salmochelin s2 hydrolase
   H2O + Salmochelin-S2 => Salmochelin-SX + Salmochelin-S1  (cytosol)
   Genes: iroD [STM2775]

95. Salmochelin s1 hydrolase
   H2O + Salmochelin-S1 => 2-3-dihydroxybenzoylserine + Salmochelin-SX  (cytosol)
   Genes: iroD [STM2775]

96. salmochelin s2 Fe III reduction and offloading
   2 Salmochelin-S2-Fe-III + Reduced-FMN => FMN + 2 H + 2 Fe2 + 2 Salmochelin-S2  (cytosol)
   Genes: iroD [STM2775]

97. salmochelin s2 Fe III reduction and offloading
   2 Salmochelin-S2-Fe-III + Reduced-riboflavin => Riboflavin + 2 H + 2 Fe2 + 2 Salmochelin-S2  (cytosol)
   Genes: iroD [STM2775]

98. salmochelin s4 fe3 hydrolase
   H2O + Salmochelin-S4-Fe-III => Salmochelin-S2-Fe-III  (periplasm)
   Genes: iroE [STM2776]

99. Enterobactin secretion
   H [periplasm] + Enterochelin [periplasm] => H [cytosol] + Enterochelin [extracellular]
   Genes: tolC [STM3186]

100. enterobactin Fe III binding spontaneous
   Fe3 + Enterochelin => Fe-enterobactin  (extracellular)
   Genes: none (spontaneous)

101. Ferrioxamine Fe III reduction and offloading
   2 Ferrioxamine-B-fe + Flavin-adenine-dinucleotide-reduced => Flavin-adenine-dinucleotide-oxidized + 2 H + 2 Fe2 + 2 Ferrioxamine-B  (cytosol)
   Genes: ubiB [STM3979]

102. Ferrioxamine Fe III reduction and offloading
   2 Ferrioxamine-B-fe + Reduced-FMN => FMN + 2 H + 2 Fe2 + 2 Ferrioxamine-B  (cytosol)
   Genes: ubiB [STM3979]

103. Ferrioxamine Fe III reduction and offloading
   2 Ferrioxamine-B-fe + Reduced-riboflavin => Riboflavin + 2 H + 2 Fe2 + 2 Ferrioxamine-B  (cytosol)
   Genes: ubiB [STM3979]

104. Ferrioxamine Fe III reduction and offloading
   2 Ferrioxamine-E-fe + Flavin-adenine-dinucleotide-reduced => Flavin-adenine-dinucleotide-oxidized + 2 H + 2 Fe2 + 2 Ferrioxamine-E  (cytosol)
   Genes: ubiB [STM3979]

105. Ferrioxamine Fe III reduction and offloading
   2 Ferrioxamine-E-fe + Reduced-FMN => FMN + 2 H + 2 Fe2 + 2 Ferrioxamine-E  (cytosol)
   Genes: ubiB [STM3979]

106. Ferrioxamine Fe III reduction and offloading
   2 Ferrioxamine-E-fe + Reduced-riboflavin => Riboflavin + 2 H + 2 Fe2 + 2 Ferrioxamine-E  (cytosol)
   Genes: ubiB [STM3979]

107. Ferrioxamine Fe III reduction and offloading
   2 Ferrioxamine-G-fe + Flavin-adenine-dinucleotide-reduced => Flavin-adenine-dinucleotide-oxidized + 2 H + 2 Fe2 + 2 Ferrioxamine-G  (cytosol)
   Genes: ubiB [STM3979]

108. Ferrioxamine Fe III reduction and offloading
   2 Ferrioxamine-G-fe + Reduced-FMN => FMN + 2 H + 2 Fe2 + 2 Ferrioxamine-G  (cytosol)
   Genes: ubiB [STM3979]

109. Ferrioxamine Fe III reduction and offloading
   2 Ferrioxamine-G-fe + Reduced-riboflavin => Riboflavin + 2 H + 2 Fe2 + 2 Ferrioxamine-G  (cytosol)
   Genes: ubiB [STM3979]

110. ferric hydroxamate transport via ABC system periplasm
   H2O [cytosol] + ATP [cytosol] + Fe-III-hydroxamate [periplasm] => ADP [cytosol] + Phosphate [cytosol] + H [cytosol] + Fe-III-hydroxamate [cytosol]
   Genes: fhuB [STM0194] and fhuC [STM0192] and fhuD [STM0193]

111. Fe III hydroxamate reductase
   2 Fe-III-hydroxamate + Flavin-adenine-dinucleotide-reduced => Flavin-adenine-dinucleotide-oxidized + 2 H + 2 Fe2 + 2 Fe-III-hydoxamate-unloaded  (cytosol)

112. Fe III hydroxamate unloaded secretion
   H [periplasm] + Fe-III-hydoxamate-unloaded [cytosol] => H [cytosol] + Fe-III-hydoxamate-unloaded [periplasm]

113. Fe III hydroxamate unloaded secretion extracellular
   H [periplasm] + Fe-III-hydoxamate-unloaded [periplasm] => H [cytosol] + Fe-III-hydoxamate-unloaded [extracellular]

114. Fe III hydroxamate Fe loading reaction spontaneaous
   Fe3 + Fe-III-hydoxamate-unloaded => Fe-III-hydroxamate  (extracellular)
   Genes: none (spontaneous)

115. Fe III hydroxamate reductase
   2 Fe-III-hydroxamate + Reduced-FMN => FMN + 2 H + 2 Fe2 + 2 Fe-III-hydoxamate-unloaded  (cytosol)

116. Fe III hydroxamate reductase
   2 Fe-III-hydroxamate + Reduced-riboflavin => Riboflavin + 2 H + 2 Fe2 + 2 Fe-III-hydoxamate-unloaded  (cytosol)

117. Cadmium Cd2 ABC transporter periplasm, EC 3.6.3.3, 3.6.3.46
   H2O [cytosol] + ATP [cytosol] + Cadmium [cytosol] => ADP [cytosol] + Phosphate [cytosol] + H [cytosol] + Cadmium [periplasm]
   Genes: zntA [STM3576]

118. cadmium 2 transport in via permease no H
   Cadmium [periplasm] => Cadmium [cytosol]
   Genes: ygiE [STM3190]

119. cadmium Cd2 transport out via proton antiport periplasm
   H [periplasm] + Cadmium [cytosol] => H [cytosol] + Cadmium [periplasm]
   Genes: ybgR [STM0758] or yiiP [STM4061]

120. Potassium ABC transporter periplasm, EC 3.6.3.10, 3.6.3.12
   H2O [cytosol] + ATP [cytosol] + potassium [periplasm] => ADP [cytosol] + Phosphate [cytosol] + H [cytosol] + potassium [cytosol]
   Genes: kdpA [STM0706] and kdpB [STM0705] and kdpC [STM0704]

121. potassium transport out via proton antiport periplasm
   H [periplasm] + potassium [cytosol] => H [cytosol] + potassium [periplasm]
   Genes: kefB [STM3457] or kefC [STM0086] or chaA [STM1771] or mdfA [STM0866]

122. potassium transport in via proton symport periplasm
   H [periplasm] + potassium [periplasm] => H [cytosol] + potassium [cytosol]
   Genes: kup [STM3880] or (sapD [STM1695] and trkA [STM3409] and trkH [STM3986])

123. manganese Mn2 transport out via proton antiport periplasm
   H [periplasm] + Mn2 [cytosol] => H [cytosol] + Mn2 [periplasm]
   Genes: yiiP [STM4061] or ybgR [STM0758]

124. manganese transport in via permease no H
   Mn2 [periplasm] => Mn2 [cytosol]
   Genes: ygiE [STM3190]

125. Manganese Mn2 transport via ABC system periplasm
   H2O [cytosol] + ATP [cytosol] + Mn2 [periplasm] => ADP [cytosol] + Phosphate [cytosol] + H [cytosol] + Mn2 [cytosol]
   Genes: sitA [STM2861] and sitB [STM2862] and sitC [STM2863] and sitD [STM2864]

126. Nickle Ni2 ABC transporter periplasm, EC 3.6.3.24
   H2O [cytosol] + ATP [cytosol] + nickel [cytosol] => ADP [cytosol] + Phosphate [cytosol] + H [cytosol] + nickel [periplasm]
   Genes: zntA [STM3576]

127. nickel transport via ABC system uptake periplasm, EC 3.6.3.24
   H2O [cytosol] + ATP [cytosol] + nickel [periplasm] => ADP [cytosol] + Phosphate [cytosol] + H [cytosol] + nickel [cytosol]
   Genes: mgtA [STM4456] or (STM1255 and STM1256 and STM1257 and STM1258 and STM1259)

128. nickle Ni2 transport out via proton antiport periplasm
   H [periplasm] + nickel [cytosol] => H [cytosol] + nickel [periplasm]
   Genes: yiiP [STM4061] or ybgR [STM0758]

129. nickel 2 transport in via permease no H
   nickel [periplasm] => nickel [cytosol]
   Genes: corA [STM3952] or nxiA [STM2783]

130. nitrite transport in via proton symport reversible periplasm
   H [periplasm] + Nitrite [periplasm] <=> H [cytosol] + Nitrite [cytosol]
   Genes: narK [STM1765] or nirC [STM3476]

131. nitrate transport in via nitrite antiport periplasm
   Nitrite [cytosol] + Nitrate [periplasm] => Nitrite [periplasm] + Nitrate [cytosol]
   Genes: narK [STM1765] or narU [STM1576]

132. Zinc Zn2 ABC transporter periplasm, EC 3.6.3.5
   H2O [cytosol] + ATP [cytosol] + Zinc [cytosol] => ADP [cytosol] + Phosphate [cytosol] + H [cytosol] + Zinc [periplasm]
   Genes: zntA [STM3576]

133. zinc transport in via permease no H
   Zinc [periplasm] => Zinc [cytosol]
   Genes: ygiE [STM3190]

134. zinc Zn2 transport out via proton antiport periplasm
   H [periplasm] + Zinc [cytosol] => H [cytosol] + Zinc [periplasm]
   Genes: ybgR [STM0758] or yiiP [STM4061]

135. zinc Zn2 transport via ABC system periplasm, EC 3.6.3.5
   H2O [cytosol] + ATP [cytosol] + Zinc [periplasm] => ADP [cytosol] + Phosphate [cytosol] + H [cytosol] + Zinc [cytosol]
   Genes: znuA [STM1891] and znuB [STM1893] and znuC [STM1892.S]